Cardiolipin Biosynthesis CL(18:1(11Z)/18:1(11Z)/18:3(9Z,12Z,15Z)/22:1(13Z)) (SMP0099572, PW100595)

Organism: Drosophila melanogaster
Category: Metabolic

Description
Cardiolipin (CL) is an important component of the inner mitochondrial membrane where it constitutes about 20% of the total lipid composition. It is essential for the optimal function of numerous enzymes that are involved in mitochondrial energy metabolism (Wikipedia). Cardiolipin biosynthesis occurs mainly in the mitochondria, but there also exists an alternative synthesis route for CDP-diacylglycerol that takes place in the endoplasmic reticulum. This second route may supplement this pathway. All membrane-localized enzymes are coloured dark green in the image. First, dihydroxyacetone phosphate (or glycerone phosphate) from glycolysis is used by the cytosolic enzyme glycerol-3-phosphate dehydrogenase [NAD(+)] to synthesize sn-glycerol 3-phosphate. Second, the mitochondrial outer membrane enzyme glycerol-3-phosphate acyltransferase esterifies an acyl-group to the sn-1 position of sn-glycerol 3-phosphate to form 1-acyl-sn-glycerol 3-phosphate (lysophosphatidic acid or LPA). Third, the enzyme 1-acyl-sn-glycerol-3-phosphate acyltransferase converts LPA into phosphatidic acid (PA or 1,2-diacyl-sn-glycerol 3-phosphate) by esterifying an acyl-group to the sn-2 position of the glycerol backbone. PA is then transferred to the inner mitochondrial membrane to continue cardiolipin synthesis. Fourth, magnesium-dependent phosphatidate cytidylyltransferase catalyzes the conversion of PA into CDP-diacylglycerol. Fifth, CDP-diacylglycerol--glycerol-3-phosphate 3-phosphatidyltransferase synthesizes phosphatidylglycerophosphate (PGP). Sixth, phosphatidylglycerophosphatase and protein-tyrosine phosphatase dephosphorylates PGP to form phosphatidylglycerol (PG). Last, cardiolipin synthase catalyzes the synthesis of cardiolipin by transferring a phosphatidyl group from a second CDP-diacylglycerol to PG. It requires a divalent metal cation cofactor.

Reactions and transport
1. NADH + Dihydroxyacetone phosphate + Hydrogen Ion => NAD + Glycerol 3-phosphate; enzyme: Glycerol-3-phosphate dehydrogenase [NAD(+)], cytoplasmic (Gpdh)
2. Glycerol 3-phosphate + cis-Vaccenoyl-CoA => Coenzyme A + LPA(18:1(11Z)/0:0); enzyme: BcDNA.GH07066 (mino)
3. LPA(18:1(11Z)/0:0) + cis-Vaccenoyl-CoA => Coenzyme A + PA(18:1(11Z)/18:1(11Z)); enzyme: 1-acyl-sn-glycerol-3-phosphate acyltransferase (Agpat1)
4. Transport: PA(18:1(11Z)/18:1(11Z)) [Mitochondrial Outer Membrane] => PA(18:1(11Z)/18:1(11Z)) [Mitochondrial Inner Membrane]
5. Cytidine triphosphate + PA(18:1(11Z)/18:1(11Z)) => Pyrophosphate + CDP-DG(18:1(11Z)/18:1(11Z)); enzyme: Phosphatidate cytidylyltransferase (CdsA-RA); EC 2.7.7.41
6. CDP-DG(18:1(11Z)/18:1(11Z)) + Glycerol 3-phosphate => Cytidine monophosphate + PGP(18:1(11Z)/18:1(11Z)); enzyme: CDP-diacylglycerol--glycerol-3-phosphate 3-phosphatidyltransferase (PL D); EC 2.7.8.5
7. Water + PGP(18:1(11Z)/18:1(11Z)) => Phosphate + PG(18:1(11Z)/18:1(11Z)); enzyme: Phosphatidylglycerophosphatase and protein-tyrosine phosphatase 1 (PTPMT1)
8. CDP-DG(18:3(9Z,12Z,15Z)/22:1(13Z)) + PG(18:1(11Z)/18:1(11Z)) => Cytidine monophosphate + CL(18:1(11Z)/18:1(11Z)/18:3(9Z,12Z,15Z)/22:1(13Z)); enzyme: Probable cardiolipin synthase (CMP-forming) (CLS)

Linked pathways
Glycolysis via Dihydroxyacetone phosphate

Proteins
Phosphatidate cytidylyltransferase (CdsA-RA, B6IDT4); BcDNA.GH07066 (mino, Q9Y137); 1-acyl-sn-glycerol-3-phosphate acyltransferase (Agpat1, Q9VYJ4); Glycerol-3-phosphate dehydrogenase [NAD(+)], cytoplasmic (Gpdh, Q9VML0); CDP-diacylglycerol--glycerol-3-phosphate 3-phosphatidyltransferase (PL D, Q9VE36); Phosphatidylglycerophosphatase and protein-tyrosine phosphatase 1 (PTPMT1, Q9VCI6); Probable cardiolipin synthase (CMP-forming) (CLS, Q9VBN4)

Metabolites
CDP-DG(18:1(11Z)/18:1(11Z)); CDP-DG(18:3(9Z,12Z,15Z)/22:1(13Z)); CL(18:1(11Z)/18:1(11Z)/18:3(9Z,12Z,15Z)/22:1(13Z)); Coenzyme A; Cytidine monophosphate; Cytidine triphosphate; Dihydroxyacetone phosphate; Glycerol 3-phosphate; Hydrogen Ion; LPA(18:1(11Z)/0:0); NAD; NADH; PA(18:1(11Z)/18:1(11Z)); PG(18:1(11Z)/18:1(11Z)); PGP(18:1(11Z)/18:1(11Z)); Phosphate; Pyrophosphate; Water; cis-Vaccenoyl-CoA